Path2Models BMID000000141831: Taurine and hypotaurine metabolism
Organism: Saccharophagus degradans (strain 2-40 / ATCC 43961 / DSM 17024)
5 reactions and 7 genes.
The model assigns no subsystems; reactions are grouped by the KEGG pathway of their KEGG reaction, so a group may be only a fragment of its pathway. Arrows are two-way because the pipeline did not curate directions.

1. L-glutamate:NAD+ oxidoreductase (deaminating), EC 1.4.1.2, 1.4.1.3, 1.4.1.4
   H2O + NAD(+) + L-glutamate <-> H(+) + NADH(2-) + NH4(+) + 2-oxoglutarate  (intracellular)
   Genes: SDE_RS09150 or SDE_RS06470 or SDE_RS14035 or gltB or MetaCyc_GI2M_1778_MONOMER

2. L-Alanine:NAD+ oxidoreductase (deaminating), EC 1.4.1.1
   H2O + L-alanine zwitterion + NAD(+) <-> H(+) + NADH(2-) + NH4(+) + pyruvate  (intracellular)
   Genes: SDE_RS06105

3. (5-L-glutamyl)-peptide:taurine 5-glutamyltransferase, EC 2.3.2.2
   taurine + (5-L-Glutamyl)-peptide <-> a peptide + 5-Glutamyl-taurine  (intracellular)
   Genes: ggt

4. acetyl-CoA:phosphate acetyltransferase, EC 2.3.1.8
   CoA + acetyl phosphate(2-) <-> acetyl-CoA(4-) + phosphate  (intracellular)

5. ATP:acetate phosphotransferase, EC 2.7.2.1, 2.7.2.15
   acetyl phosphate(2-) + ADP <-> acetate + ATP  (intracellular)